A KEGG organism pathway
Organism: Candidatus Filomicrobium marinum Y (Prokaryotes > Bacteria > Alphaproteobacteria > Filomicrobium) (part 7 of 7)
Projected from a reference pathway through KEGG orthologs, so not all of it need apply to this organism.

[Further reactions]
- Methylamine <=> Formaldehyde. Methylamine + H2O + 2 Amicyanin <=> Formaldehyde + Ammonia + 2 Reduced amicyanin + 2 H+ (R00606, EC 1.4.9.1). Catalysed by methylamine dehydrogenase light chain: mauA (BN1229_v1_3758); methylamine dehydrogenase heavy chain: mauB (BN1229_v1_3755).
- 5,6,7,8-Tetrahydromethanopterin + Formaldehyde <=> 5,10-Methylenetetrahydromethanopterin. 5,6,7,8-Tetrahydromethanopterin + Formaldehyde <=> 5,10-Methylenetetrahydromethanopterin + H2O (R08058, EC 4.2.1.147). Catalysed by 5,6,7,8-tetrahydromethanopterin hydro-lyase: fae (BN1229_v1_0585), BN1229_v1_1273.
- Methylamine <=> N-Methyl-L-glutamate. Methylamine + L-Glutamate <=> Ammonia + N-Methyl-L-glutamate (R01586, EC 2.1.1.21). Catalysed by methylamine---glutamate N-methyltransferase subunit A: glxB (BN1229_v1_1165); methylamine---glutamate N-methyltransferase subunit B: glxC (BN1229_v1_1166); methylamine---glutamate N-methyltransferase subunit C: BN1229_v1_1167.
- N-Methyl-L-glutamate <=> Formaldehyde. N-Methyl-L-glutamate + Acceptor + H2O <=> L-Glutamate + Formaldehyde + Reduced acceptor (R00609, EC 1.5.99.5). Catalysed by methylglutamate dehydrogenase subunit A: soxB (BN1229_v1_1160); methylglutamate dehydrogenase subunit B: soxD (BN1229_v1_1161); methylglutamate dehydrogenase subunit C: soxA (BN1229_v1_1162); methylglutamate dehydrogenase subunit D: soxG (BN1229_v1_1163).
- Molybdoenzyme molybdenum cofactor <=> Guanylyl molybdenum cofactor. Molybdoenzyme molybdenum cofactor + GTP <=> Guanylyl molybdenum cofactor + Diphosphate (R11581, EC 2.7.7.77). Catalysed by molybdenum cofactor guanylyltransferase: mobA (BN1229_v1_1624).
- Molybdoenzyme molybdenum cofactor <=> Cytidylyl molybdenum cofactor. Molybdoenzyme molybdenum cofactor + CTP <=> Cytidylyl molybdenum cofactor + Diphosphate (R11582, EC 2.7.7.76). Catalysed by molybdenum cofactor cytidylyltransferase: BN1229_v1_3583.
- Sarcosine <=> Betaine. 2 S-Adenosyl-L-methionine + Sarcosine <=> 2 S-Adenosyl-L-homocysteine + Betaine (R10061, EC 2.1.1.157). Catalysed by sarcosine/dimethylglycine N-methyltransferase: BN1229_v1_2803.
- 5-Oxoproline <=> L-Glutamate. ATP + 5-Oxoproline + 2 H2O <=> ADP + Orthophosphate + L-Glutamate (R00251, EC 3.5.2.9). Catalysed by 5-oxoprolinase (ATP-hydrolysing): BN1229_v1_3958; 5-oxoprolinase (ATP-hydrolysing) subunit C: BN1229_v1_2107.
- Propanoate <=> Propanoyl-CoA. ATP + Propanoate + CoA <=> ADP + Orthophosphate + Propanoyl-CoA (R00920, EC 6.2.1.13). Catalysed by acetate---CoA ligase (ADP-forming): BN1229_v1_0807.
- Propanoate <=> Propanoyl-CoA. ATP + Propanoate + CoA <=> AMP + Diphosphate + Propanoyl-CoA (R00925, EC 6.2.1.1, 6.2.1.17). Catalysed by acetyl-CoA synthetase: acs; propionyl-CoA synthetase: BN1229_v1_0139.
- Propanoate <=> Propanoyl-CoA. Acetyl-CoA + Propanoate <=> Acetate + Propanoyl-CoA (R00928, EC 2.8.3.1). Catalysed by propionate CoA-transferase: BN1229_v1_2381.
- Propanoate <=> Propanoyl phosphate. ATP + Propanoate <=> ADP + Propanoyl phosphate (R01353, EC 2.7.2.1). Catalysed by acetate kinase: ackA.
- myo-Inositol 4-phosphate <=> myo-Inositol. myo-Inositol 4-phosphate + H2O <=> myo-Inositol + Orthophosphate (R01186, EC 3.1.3.25). Catalysed by myo-inositol-1(or 4)-monophosphatase: suhB.
- N1-(3-Aminopropyl)agmatine <=> Spermidine. N1-(3-Aminopropyl)agmatine + H2O <=> Spermidine + Urea (R10347, EC 3.5.3.24). Catalysed by N1-aminopropylagmatine ureohydrolase: sepB (BN1229_v1_3319).
- 3,4-Dihydroxymandelaldehyde <=> 3,4-Dihydroxyphenylethyleneglycol. 3,4-Dihydroxyphenylethyleneglycol + NAD+ <=> 3,4-Dihydroxymandelaldehyde + NADH + H+ (R04880, EC 1.1.1.1). Catalysed by alcohol dehydrogenase, propanol-preferring: adhA.
- L-Glutamate 5-semialdehyde <=> L-Glutamate. L-Glutamate 5-semialdehyde + NAD+ + H2O <=> L-Glutamate + NADH + H+ (R00245, EC 1.2.1.88). Catalysed by RHH-type transcriptional regulator, proline utilization regulon repressor / proline dehydrogenase / delta 1-pyrroline-5-carboxylate dehydrogenase: BN1229_v1_0326.
- 3'-Phosphoadenylyl sulfate <=> Adenylyl sulfate. 3'-Phosphoadenylyl sulfate + H2O <=> Adenylyl sulfate + Orthophosphate (R00508, EC 3.1.3.7). Catalysed by 3'(2'), 5'-bisphosphate nucleotidase: BN1229_v1_3654.
- sn-Glycerol 3-phosphate <=> Glycerone phosphate. sn-Glycerol 3-phosphate + NAD+ <=> Glycerone phosphate + NADH + H+ (R00842, EC 1.1.1.94). Catalysed by glycerol-3-phosphate dehydrogenase (NAD(P)+): gpsA (BN1229_v1_1178).
- sn-Glycerol 3-phosphate <=> Glycerone phosphate. sn-Glycerol 3-phosphate + NADP+ <=> Glycerone phosphate + NADPH + H+ (R00844, EC 1.1.1.94). Catalysed by glycerol-3-phosphate dehydrogenase (NAD(P)+): gpsA.
- sn-Glycerol 3-phosphate <=> 1-Acyl-sn-glycerol 3-phosphate. Acyl phosphate + sn-Glycerol 3-phosphate <=> 1-Acyl-sn-glycerol 3-phosphate + Orthophosphate (R12241, EC 2.3.1.275). Catalysed by acyl phosphate:glycerol-3-phosphate acyltransferase: plsY (BN1229_v1_0355).
- 1,2-Diacyl-sn-glycerol <=> Phosphatidate. ATP + 1,2-Diacyl-sn-glycerol <=> ADP + Phosphatidate (R02240, EC 2.7.1.107). Catalysed by diacylglycerol kinase (ATP): BN1229_v1_0664, BN1229_v1_1768.
- CDP-diacylglycerol + Phosphatidylglycerol <=> Cardiolipin. Phosphatidylglycerol + CDP-diacylglycerol <=> Cardiolipin + CMP (R02030, EC 2.7.8.41). Catalysed by cardiolipin synthase (CMP-forming): pgsA (BN1229_v1_0077), BN1229_v1_3922.
- D-Glucose 6-phosphate <=> D-Glucose. ATP + D-Glucose <=> ADP + D-Glucose 6-phosphate (R00299, EC 2.7.1.2). Catalysed by glucokinase: BN1229_v1_0391.
- D-Glucose 6-phosphate <=> D-Fructose 6-phosphate (R00771, EC 5.3.1.9). Catalysed by glucose-6-phosphate isomerase: BN1229_v1_0149.
- D-Ornithine <=> 5-Amino-2-oxopentanoic acid. D-Ornithine + 2-Oxo acid <=> 5-Amino-2-oxopentanoic acid + D-Amino acid (R02459, EC 2.6.1.21). Catalysed by D-alanine transaminase: BN1229_v1_3121.
- Glutathione <=> Cys-Gly. Glutathione + H2O <=> Cys-Gly + L-Glutamate (R00494, EC 3.4.19.13). Catalysed by gamma-glutamyltranspeptidase / glutathione hydrolase: BN1229_v1_4047.
- Cys-Gly <=> Glycine + L-Cysteine. Cys-Gly + H2O <=> L-Cysteine + Glycine (R00899, EC 3.4.11.1, 3.4.11.2). Catalysed by leucyl aminopeptidase: BN1229_v1_1929, pepA (BN1229_v1_3128); aminopeptidase N: pepN (BN1229_v1_3429).
- Glutathione <=> (5-L-Glutamyl)-L-amino acid. Glutathione + L-Amino acid <=> Cys-Gly + (5-L-Glutamyl)-L-amino acid (R01262, EC 2.3.2.2). Catalysed by gamma-glutamyltranspeptidase / glutathione hydrolase: BN1229_v1_4047.
- Glutathione <=> R-S-Glutathione. RX + Glutathione <=> Halide + R-S-Glutathione (R03522, EC 2.5.1.18). Catalysed by glutathione S-transferase: BN1229_v1_0876, BN1229_v1_1628, BN1229_v1_1931, BN1229_v1_2267, BN1229_v1_2885, BN1229_v1_3333.
- R-S-Glutathione <=> R-S-Cysteinylglycine. R-S-Glutathione + H2O <=> R-S-Cysteinylglycine + L-Glutamate (R03916, EC 2.3.2.2). Catalysed by gamma-glutamyltranspeptidase / glutathione hydrolase: BN1229_v1_4047.
- R-S-Cysteinylglycine <=> S-Substituted L-cysteine. R-S-Cysteinylglycine + H2O <=> S-Substituted L-cysteine + Glycine (R04951, EC 3.4.11.1, 3.4.11.2). Catalysed by leucyl aminopeptidase: BN1229_v1_1929, pepA; aminopeptidase N: pepN.
- Glutathione disulfide <=> Glutathione. 2 Glutathione + NADP+ <=> Glutathione disulfide + NADPH + H+ (R00115, EC 1.8.1.7). Catalysed by glutathione reductase (NADPH): gor (BN1229_v1_3308).
- Glutathione <=> 5-Oxoproline + Cys-Gly. Glutathione <=> Cys-Gly + 5-Oxoproline (R11861, EC 4.3.2.7). Catalysed by glutathione-specific gamma-glutamylcyclotransferase: BN1229_v1_2194.
- Glutathione disulfide <=> Glutathione. 2 Glutathione + ROOH <=> Glutathione disulfide + H2O + ROH (R12578, EC 1.11.1.27). Catalysed by glutaredoxin/glutathione-dependent peroxiredoxin: BN1229_v1_3856.
- L-Fuculose 1-phosphate <=> Glycerone phosphate. L-Fuculose 1-phosphate <=> Glycerone phosphate + (S)-Lactaldehyde (R02262, EC 4.1.2.17). Catalysed by L-fuculose-phosphate aldolase: BN1229_v1_2421.
- Nitroalkane <=> Nitrite. Ethylnitronate + Oxygen + Reduced FMN <=> Acetaldehyde + Nitrite + FMN + H2O (R00025, EC 1.13.12.16). Catalysed by nitronate monooxygenase: BN1229_v1_2113.
- Peptide <=> L-Proline. Peptide + H2O <=> L-Proline + Peptide (R00135, EC 3.4.11.5). Catalysed by proline iminopeptidase: pip (BN1229_v1_3195).
- (R)-Malate <=> Pyruvate. (R)-Malate + NAD+ <=> Pyruvate + CO2 + NADH + H+ (R00215, EC 1.1.1.83). Catalysed by tartrate dehydrogenase/decarboxylase / D-malate dehydrogenase: yeaU (BN1229_v1_3525).
- Nitrile <=> Ammonia. Nitrile + 2 H2O <=> Carboxylate + Ammonia (R00540, EC 3.5.5.1). Catalysed by nitrilase: BN1229_v1_1639, BN1229_v1_1720.
- L-Asparagine <=> L-Aspartate. ATP + L-Aspartate + L-Glutamine + H2O <=> AMP + Diphosphate + L-Asparagine + L-Glutamate (R00578, EC 6.3.5.4). Catalysed by asparagine synthase (glutamine-hydrolysing): BN1229_v1_1761.
- ITP <=> IMP. ITP + H2O <=> IMP + Diphosphate (R00720, EC 3.6.1.66). Catalysed by XTP/dITP diphosphohydrolase: BN1229_v1_0861; nucleoside triphosphate diphosphatase: mazG.
- ITP <=> IDP. ATP + IDP <=> ADP + ITP (R00722, EC 2.7.4.6). Catalysed by nucleoside-diphosphate kinase: ndk.
- Ethanol <=> Acetaldehyde. Ethanol + NADP+ <=> Acetaldehyde + NADPH + H+ (R00746, EC 1.1.1.2). Catalysed by alcohol/geraniol dehydrogenase (NADP+): yjgB (BN1229_v1_1226).
- Ethanol <=> Acetaldehyde. Ethanol + NAD+ <=> Acetaldehyde + NADH + H+ (R00754, EC 1.1.1.1). Catalysed by alcohol dehydrogenase, propanol-preferring: adhA.
- D-Ribose <=> D-Ribose 5-phosphate. ATP + D-Ribose <=> ADP + D-Ribose 5-phosphate (R01051, EC 2.7.1.15). Catalysed by ribokinase: BN1229_v1_2489.
- O-Acetyl-L-homoserine <=> L-Homocysteine. O-Acetyl-L-homoserine + Hydrogen sulfide <=> L-Homocysteine + Acetate (R01287, EC 2.5.1.49). Catalysed by O-acetylhomoserine (thiol)-lyase: metY.
- Acyl-[acyl-carrier protein] <=> trans-2,3-Dehydroacyl-[acyl-carrier protein]. Acyl-[acyl-carrier protein] + NADP+ <=> trans-2,3-Dehydroacyl-[acyl-carrier protein] + NADPH + H+ (R01404, EC 1.3.1.10). Catalysed by enoyl-[acyl-carrier protein] reductase I: fabI, BN1229_v1_2686.
- Cob(I)alamin <=> Cobamide coenzyme. ATP + Cob(I)alamin <=> Triphosphate + Cobamide coenzyme (R01492, EC 2.5.1.17). Catalysed by cob(I)alamin adenosyltransferase: BN1229_v1_1145; cob(I)alamin adenosyltransferase: cobO.
- Deoxycytidine <=> dCMP. dCMP + H2O <=> Deoxycytidine + Orthophosphate (R01664, EC 3.1.3.5, 3.1.3.89). Catalysed by 5'/3'-nucleotidase: surE; 5'-nucleotidase: BN1229_v1_0126.
- Butanoic acid <=> Butanoyl-CoA. Butanoyl-CoA + Acetate <=> Butanoic acid + Acetyl-CoA (R01179, EC 2.8.3.8). Catalysed by acetate CoA/acetoacetate CoA-transferase alpha subunit: atoD; acetate CoA/acetoacetate CoA-transferase beta subunit: atoA.
- Pyridoxal <=> Pyridoxamine. Pyridoxamine + H2O + Oxygen <=> Pyridoxal + Ammonia + Hydrogen peroxide (R01710, EC 1.4.3.5). Catalysed by pyridoxamine 5'-phosphate oxidase: pdxH.
- Pyridoxal <=> Pyridoxine. Pyridoxine + Oxygen <=> Pyridoxal + Hydrogen peroxide (R01711, EC 1.4.3.5). Catalysed by pyridoxamine 5'-phosphate oxidase: pdxH.
- (R)-S-Lactoylglutathione <=> (R)-Lactate. (R)-S-Lactoylglutathione + H2O <=> Glutathione + (R)-Lactate (R01736, EC 3.1.2.6). Catalysed by hydroxyacylglutathione hydrolase: gloB (BN1229_v1_2200), ycbL (BN1229_v1_2543).
- O-Acetyl-L-homoserine <=> L-Homoserine. Acetyl-CoA + L-Homoserine <=> CoA + O-Acetyl-L-homoserine (R01776, EC 2.3.1.31). Catalysed by homoserine O-acetyltransferase/O-succinyltransferase: metX.
- O-Acetyl-L-homoserine <=> L-Homocysteine. O-Acetyl-L-homoserine + Thiosulfate + Thioredoxin + H+ <=> L-Homocysteine + Sulfite + Thioredoxin disulfide + Acetate (R02026). Catalysed by O-acetylhomoserine (thiol)-lyase: metY.
- Nicotinamide-beta-riboside <=> Nicotinamide D-ribonucleotide. Nicotinamide D-ribonucleotide + H2O <=> Nicotinamide-beta-riboside + Orthophosphate (R02323, EC 3.1.3.5). Catalysed by 5'/3'-nucleotidase: surE.
- Nicotinamide D-ribonucleotide <=> NAD+. NAD+ + H2O <=> AMP + Nicotinamide D-ribonucleotide (R00103, EC 3.6.1.22, 3.6.1.9). Catalysed by NAD+ diphosphatase: BN1229_v1_1942; nucleoside triphosphate diphosphatase: mazG.
- Nicotinamide D-ribonucleotide <=> NAD+. ATP + Nicotinamide D-ribonucleotide <=> Diphosphate + NAD+ (R00137, EC 2.7.7.18). Catalysed by nicotinate-nucleotide adenylyltransferase: nadD.
- Nicotinamide D-ribonucleotide <=> Nicotinate D-ribonucleotide. Nicotinamide D-ribonucleotide + H2O <=> Nicotinate D-ribonucleotide + Ammonia (R02322, EC 3.5.1.42). Catalysed by nicotinamide-nucleotide amidase: BN1229_v1_0628, ygaD (BN1229_v1_3112).
- Deoxyuridine <=> dUMP. dUMP + H2O <=> Deoxyuridine + Orthophosphate (R02102, EC 3.1.3.5, 3.1.3.89). Catalysed by 5'/3'-nucleotidase: surE; 5'-nucleotidase: BN1229_v1_0126.
- (R)-S-Lactoylglutathione <=> Methylglyoxal. (R)-S-Lactoylglutathione <=> Glutathione + Methylglyoxal (R02530, EC 4.4.1.5). Catalysed by lactoylglutathione lyase: gloA (BN1229_v1_0601).
- beta-D-Fructose 6-phosphate <=> alpha-D-Glucose 6-phosphate. alpha-D-Glucose 6-phosphate <=> beta-D-Fructose 6-phosphate (R02740, EC 5.3.1.9). Catalysed by glucose-6-phosphate isomerase: BN1229_v1_0149.
- 2-Deoxy-D-ribose 5-phosphate <=> Deoxyribose. 2-Deoxy-D-ribose 5-phosphate + ADP <=> Deoxyribose + ATP (R02750, EC 2.7.1.15). Catalysed by ribokinase: BN1229_v1_2489.
- 3-Oxoacyl-[acyl-carrier protein] <=> (3R)-3-Hydroxyacyl-[acyl-carrier protein]. (3R)-3-Hydroxyacyl-[acyl-carrier protein] + NADP+ <=> 3-Oxoacyl-[acyl-carrier protein] + NADPH + H+ (R02767, EC 1.1.1.100). Catalysed by 3-oxoacyl-[acyl-carrier protein] reductase: tsaC, fabG, BN1229_v1_3352.
- (3R)-3-Hydroxyacyl-[acyl-carrier protein] <=> trans-2,3-Dehydroacyl-[acyl-carrier protein]. (3R)-3-Hydroxyacyl-[acyl-carrier protein] <=> trans-2,3-Dehydroacyl-[acyl-carrier protein] + H2O (R10208, EC 4.2.1.59). Catalysed by 3-hydroxyacyl-[acyl-carrier protein] dehydratase / trans-2-decenoyl-[acyl-carrier protein] isomerase: fabA; 3-hydroxyacyl-[acyl-carrier-protein] dehydratase: fabZ.
- UDP-N-acetylmuramoyl-L-alanine <=> UDP-N-acetylmuramoyl-L-alanyl-D-glutamate. ATP + UDP-N-acetylmuramoyl-L-alanine + D-Glutamate <=> ADP + Orthophosphate + UDP-N-acetylmuramoyl-L-alanyl-D-glutamate (R02783, EC 6.3.2.9). Catalysed by UDP-N-acetylmuramoylalanine--D-glutamate ligase: murD (BN1229_v1_3971).
- UDP-N-acetylmuramoyl-L-alanyl-gamma-D-glutamyl-L-lysine <=> UDPMurNAc(oyl-L-Ala-D-gamma-Glu-L-Lys-D-Ala-D-Ala). ATP + UDP-N-acetylmuramoyl-L-alanyl-gamma-D-glutamyl-L-lysine + D-Alanyl-D-alanine <=> ADP + Orthophosphate + UDPMurNAc(oyl-L-Ala-D-gamma-Glu-L-Lys-D-Ala-D-Ala) (R04573, EC 6.3.2.10). Catalysed by UDP-N-acetylmuramoyl-tripeptide--D-alanyl-D-alanine ligase: BN1229_v1_3969.
- UDPMurNAc(oyl-L-Ala-D-gamma-Glu-L-Lys-D-Ala-D-Ala) <=> MurAc(oyl-L-Ala-D-gamma-Glu-L-Lys-D-Ala-D-Ala)-diphospho-undecaprenol. UDPMurNAc(oyl-L-Ala-D-gamma-Glu-L-Lys-D-Ala-D-Ala) + di-trans,poly-cis-Undecaprenyl phosphate <=> UMP + MurAc(oyl-L-Ala-D-gamma-Glu-L-Lys-D-Ala-D-Ala)-diphospho-undecaprenol (R05629, EC 2.7.8.13). Catalysed by phospho-N-acetylmuramoyl-pentapeptide-transferase: mraY.
- MurAc(oyl-L-Ala-D-gamma-Glu-L-Lys-D-Ala-D-Ala)-diphospho-undecaprenol <=> Undecaprenyl-diphospho-N-acetylmuramoyl-(N-acetylglucosamine)-L-alanyl-gamma-D-glutamyl-L-lysyl-D-alanyl-D-alanine. MurAc(oyl-L-Ala-D-gamma-Glu-L-Lys-D-Ala-D-Ala)-diphospho-undecaprenol + UDP-N-acetyl-alpha-D-glucosamine <=> Undecaprenyl-diphospho-N-acetylmuramoyl-(N-acetylglucosamine)-L-alanyl-gamma-D-glutamyl-L-lysyl-D-alanyl-D-alanine + UDP (R05662, EC 2.4.1.227). Catalysed by UDP-N-acetylglucosamine--N-acetylmuramyl-(pentapeptide) pyrophosphoryl-undecaprenol N-acetylglucosamine transferase: murG.
- XTP <=> Xanthosine 5'-phosphate. XTP + H2O <=> Xanthosine 5'-phosphate + Diphosphate (R02720, EC 3.6.1.66). Catalysed by XTP/dITP diphosphohydrolase: BN1229_v1_0861.
- Pantetheine <=> Pantetheine 4'-phosphate. ATP + Pantetheine <=> ADP + Pantetheine 4'-phosphate (R02971, EC 2.7.1.33). Catalysed by type I pantothenate kinase: coaA.
- UDP-N-acetylmuramoyl-L-alanine <=> UDP-N-acetylmuramate. ATP + UDP-N-acetylmuramate + L-Alanine <=> ADP + Orthophosphate + UDP-N-acetylmuramoyl-L-alanine (R03193, EC 6.3.2.8). Catalysed by UDP-N-acetylmuramate--alanine ligase: murC (BN1229_v1_3974).
- 2',3'-Cyclic AMP <=> 3'-AMP. 2',3'-Cyclic AMP + H2O <=> 3'-AMP (R03537, EC 3.1.4.16). Catalysed by 2',3'-cyclic-nucleotide 2'-phosphodiesterase: BN1229_v1_0226.
- 3'-AMP <=> Adenosine. 3'-AMP + H2O <=> Adenosine + Orthophosphate (R01562, EC 3.1.3.6). Catalysed by 5'/3'-nucleotidase: surE.
- 2',3'-Cyclic UMP <=> 3'-UMP. 2',3'-Cyclic UMP + H2O <=> 3'-UMP (R03538, EC 3.1.4.16). Catalysed by 2',3'-cyclic-nucleotide 2'-phosphodiesterase: BN1229_v1_0226.
- 3'-UMP <=> Uridine. 3'-UMP + H2O <=> Uridine + Orthophosphate (R01877, EC 3.1.3.6). Catalysed by 5'/3'-nucleotidase: surE.
- Cyanate <=> Carbamate. Cyanate + H+ + HCO3- <=> CO2 + Carbamate (R03546, EC 4.2.1.104). Catalysed by cyanate lyase: cynS (BN1229_v1_2261).
- Carbamate <=> Carbamoyl phosphate. ATP + Carbamate <=> ADP + Carbamoyl phosphate (R01395, EC 6.3.5.5). Catalysed by carbamoyl-phosphate synthase large subunit: carB; carbamoyl-phosphate synthase small subunit: carA.
- L-Selenocysteine <=> L-Alanine + Hydrogen selenide. L-Selenocysteine + Reduced acceptor <=> Hydrogen selenide + L-Alanine + Acceptor (R03599, EC 4.4.1.16). Catalysed by cysteine desulfurase / selenocysteine lyase: sufS (BN1229_v1_0312).
- Glutaminyl-tRNA <=> L-Glutamyl-tRNA(Gln). Glutaminyl-tRNA + L-Glutamate + Orthophosphate + ADP <=> L-Glutamyl-tRNA(Gln) + L-Glutamine + ATP + H2O (R03905, EC 6.3.5.7). Catalysed by aspartyl-tRNA(Asn)/glutamyl-tRNA(Gln) amidotransferase subunit A: gatA (BN1229_v1_0365), BN1229_v1_1657, BN1229_v1_1837; aspartyl-tRNA(Asn)/glutamyl-tRNA(Gln) amidotransferase subunit B: gatB (BN1229_v1_0369); aspartyl-tRNA(Asn)/glutamyl-tRNA(Gln) amidotransferase subunit C: gatC (BN1229_v1_0364).
- 2',3'-Cyclic CMP <=> 3'-CMP. 2',3'-Cyclic CMP + H2O <=> 3'-CMP (R03929, EC 3.1.4.16). Catalysed by 2',3'-cyclic-nucleotide 2'-phosphodiesterase: BN1229_v1_0226.
- 3'-CMP <=> Cytidine. 3'-CMP + H2O <=> Cytidine + Orthophosphate (R02370, EC 3.1.3.6). Catalysed by 5'/3'-nucleotidase: surE.
- 3-Hydroxyisovaleryl-CoA <=> 3-Methylcrotonyl-CoA. 3-Hydroxyisovaleryl-CoA <=> 3-Methylcrotonyl-CoA + H2O (R04137, EC 4.2.1.17). Catalysed by enoyl-CoA hydratase: paaF, fadB; 3-hydroxyacyl-CoA dehydrogenase / enoyl-CoA hydratase / 3-hydroxybutyryl-CoA epimerase: BN1229_v1_3032.
- (2S,3S)-3-Hydroxy-2-methylbutanoyl-CoA <=> 2-Methylacetoacetyl-CoA. (2S,3S)-3-Hydroxy-2-methylbutanoyl-CoA + NAD+ <=> 2-Methylacetoacetyl-CoA + NADH + H+ (R04203, EC 1.1.1.35). Catalysed by 3-hydroxyacyl-CoA dehydrogenase / enoyl-CoA hydratase / 3-hydroxybutyryl-CoA epimerase: BN1229_v1_3032.
- (2S,3S)-3-Hydroxy-2-methylbutanoyl-CoA <=> 2-Methylbut-2-enoyl-CoA. (2S,3S)-3-Hydroxy-2-methylbutanoyl-CoA <=> 2-Methylbut-2-enoyl-CoA + H2O (R04204, EC 4.2.1.17). Catalysed by enoyl-CoA hydratase: paaF, fadB; 3-hydroxyacyl-CoA dehydrogenase / enoyl-CoA hydratase / 3-hydroxybutyryl-CoA epimerase: BN1229_v1_3032.
- Phenylpropanoate <=> cis-3-(Carboxy-ethyl)-3,5-cyclo-hexadiene-1,2-diol. Phenylpropanoate + Oxygen + NADH + H+ <=> cis-3-(Carboxy-ethyl)-3,5-cyclo-hexadiene-1,2-diol + NAD+ (R06782, EC 1.14.12.19). Catalysed by 3-phenylpropionate/trans-cinnamate dioxygenase ferredoxin reductase component: fdr.
- L-Selenocystathionine <=> Selenohomocysteine. L-Selenocystathionine + H2O <=> Selenohomocysteine + Ammonia + Pyruvate (R04941, EC 4.4.1.13). Catalysed by cysteine-S-conjugate beta-lyase: metC.
- L-Selenomethionine <=> Selenomethionyl-tRNA(Met). ATP + L-Selenomethionine + tRNA(Met) <=> AMP + Diphosphate + Selenomethionyl-tRNA(Met) (R04773, EC 6.1.1.10). Catalysed by methionyl-tRNA synthetase: metG (BN1229_v1_3158).
- 2',3'-Cyclic GMP <=> Guanosine 3'-phosphate. 2',3'-Cyclic GMP + H2O <=> Guanosine 3'-phosphate (R05135, EC 3.1.4.16). Catalysed by 2',3'-cyclic-nucleotide 2'-phosphodiesterase: BN1229_v1_0226.
- Guanosine 3'-phosphate <=> Guanosine. Guanosine 3'-phosphate + H2O <=> Guanosine + Orthophosphate (R02148, EC 3.1.3.6). Catalysed by 5'/3'-nucleotidase: surE.
- trans-3-Chloroallyl aldehyde <=> trans-3-Chloro-2-propene-1-ol. trans-3-Chloro-2-propene-1-ol + NAD+ <=> trans-3-Chloroallyl aldehyde + NADH + H+ (R05233, EC 1.1.1.1). Catalysed by alcohol dehydrogenase, propanol-preferring: adhA.
- cis-3-Chloroallyl aldehyde <=> cis-3-Chloro-2-propene-1-ol. cis-3-Chloro-2-propene-1-ol + NAD+ <=> cis-3-Chloroallyl aldehyde + NADH + H+ (R05234, EC 1.1.1.1). Catalysed by alcohol dehydrogenase, propanol-preferring: adhA.
- Chloroacetaldehyde <=> 2-Chloroethanol. 2-Chloroethanol + 2 Ferricytochrome cL <=> Chloroacetaldehyde + 2 Ferrocytochrome cL + 2 H+ (R09128, EC 1.1.2.7). Catalysed by methanol dehydrogenase (cytochrome c) subunit 1: mxaF; methanol dehydrogenase (cytochrome c) subunit 2: mxaI.
- Chloroacetic acid <=> Glycolate. Chloroacetic acid + H2O <=> Glycolate + Hydrochloric acid (R05287, EC 3.8.1.2). Catalysed by 2-haloacid dehalogenase: BN1229_v1_0067, BN1229_v1_1652.
- 4-Chlorocatechol <=> 5-Chloro-2-hydroxymuconic semialdehyde. 4-Chlorocatechol + Oxygen <=> 5-Chloro-2-hydroxymuconic semialdehyde (R05406, EC 1.13.11.2). Catalysed by catechol 2,3-dioxygenase: BN1229_v1_4045.
- Cobalt-precorrin 3 <=> Cobalt-precorrin 4. Cobalt-precorrin 3 + S-Adenosyl-L-methionine <=> Cobalt-precorrin 4 + S-Adenosyl-L-homocysteine (R05809, EC 2.1.1.131). Catalysed by precorrin-3B C17-methyltransferase / cobalt-factor III methyltransferase: cobJ.
- (R,R)-Tartaric acid <=> 2-Hydroxy-3-oxosuccinate. (R,R)-Tartaric acid + NAD+ <=> 2-Hydroxy-3-oxosuccinate + NADH + H+ (R06180, EC 1.1.1.93). Catalysed by tartrate dehydrogenase/decarboxylase / D-malate dehydrogenase: yeaU.
- Ethanol <=> Acetaldehyde. Ethanol + 2 Ferricytochrome cL <=> Acetaldehyde + 2 Ferrocytochrome cL + 2 H+ (R09127, EC 1.1.2.7). Catalysed by methanol dehydrogenase (cytochrome c) subunit 1: mxaF; methanol dehydrogenase (cytochrome c) subunit 2: mxaI.
- (S)-2-Aminobutanoate <=> 2-Oxobutanoate. (S)-2-Aminobutanoate + 2-Oxoglutarate <=> 2-Oxobutanoate + L-Glutamate (R10991, EC 2.6.1.42). Catalysed by branched-chain amino acid aminotransferase: ilvE.
- (S)-2-Aminobutanoate <=> gamma-L-Glutamyl-L-2-aminobutyrate. ATP + L-Glutamate + (S)-2-Aminobutanoate <=> ADP + Orthophosphate + gamma-L-Glutamyl-L-2-aminobutyrate (R10993, EC 6.3.2.2). Catalysed by glutamate---cysteine ligase: BN1229_v1_0171.
- gamma-L-Glutamyl-L-2-aminobutyrate <=> Ophthalmate. ATP + gamma-L-Glutamyl-L-2-aminobutyrate + Glycine <=> ADP + Orthophosphate + Ophthalmate (R10994, EC 6.3.2.3). Catalysed by glutathione synthase: gshB.
- Oxamate <=> Oxalate. Oxamate + H2O <=> Oxalate + Ammonia (R11617, EC 3.5.1.126). Catalysed by oxamate amidohydrolase: BN1229_v1_2924.
- H. pylori KDO2-lipid IVA <=> Stearoyl-KDO2-lipid IVA. Octadecanoyl-[acyl-carrier protein] + H. pylori KDO2-lipid IVA <=> Stearoyl-KDO2-lipid IVA + Acyl-carrier protein (R12193, EC 2.3.1.-). Catalysed by Kdo2-lipid IVA lauroyltransferase/acyltransferase: BN1229_v1_3226.
- Acyl-[acyl-carrier protein] <=> Acyl phosphate. Acyl-[acyl-carrier protein] + Orthophosphate <=> Acyl phosphate + Acyl-carrier protein (R12240, EC 2.3.1.274). Catalysed by phosphate acyltransferase: plsX (BN1229_v1_2632).
- Acyl-[acyl-carrier protein] + Malonyl-[acyl-carrier protein] <=> 3-Oxoacyl-[acyl-carrier protein] + CO2 + Acyl-carrier protein (R02768, EC 2.3.1.179, 2.3.1.41). Catalysed by 3-oxoacyl-[acyl-carrier-protein] synthase I: fabB; 3-oxoacyl-[acyl-carrier-protein] synthase II: fabF.

[Other genes on the map]
- fixN (BN1229_v1_2782): Cytochrome c oxidase subunit 1 homolog, bacteroid [K00404; EC 7.1.1.9]
- BN1229_v1_2783: Cbb3-type cytochrome c oxidase subunit II [K00405]
- fixPc (BN1229_v1_2784): Cbb3-type cytochrome c oxidase subunit FixPc [K00406]
- BN1229_v1_2414: Cytochrome b [K00410, K00412]
- petA (BN1229_v1_2413): Ubiquinol-cytochrome c reductase iron-sulfur subunit [K00411; EC 7.1.1.8]
- petC (BN1229_v1_2415): Cytochrome c1 [K00413]
- BN1229_v1_2587: putative enzyme [K01535; EC 7.1.2.1]
- atpB (BN1229_v1_3865): ATP synthase subunit a [K02108]
- atpF (BN1229_v1_3862): ATP synthase subunit b 2 [K02109]
- atpF (BN1229_v1_3863): ATP synthase subunit b [K02109]
- atpE (BN1229_v1_3864): ATP synthase subunit c [K02110]
- atpA (BN1229_v1_1135): F1 sector of membrane-bound ATP synthase, alpha subunit [K02111; EC 7.1.2.2, 7.2.2.1]
- atpD (BN1229_v1_1137): membrane-bound ATP synthase, F1 sector, beta-subunit [K02112; EC 7.1.2.2, 7.2.2.1]
- atpH (BN1229_v1_1134): ATP synthase subunit delta [K02113]
- atpC (BN1229_v1_1139): ATP synthase epsilon chain [K02114]
- atpG (BN1229_v1_1136): ATP synthase gamma chain [K02115]
- ctaG (BN1229_v1_3846): Cytochrome c oxidase assembly protein CtaG [K02258]
- cyoB (BN1229_v1_3843): cytochrome o ubiquinol oxidase subunit I [K02274; EC 7.1.1.9]
- BN1229_v1_0658: Cytochrome c oxidase, subunit II [K02275; EC 7.1.1.9]
- ctaC (BN1229_v1_3842): Cytochrome c oxidase subunit 2 [K02275; EC 7.1.1.9]
- ctaE (BN1229_v1_3847): Cytochrome c oxidase subunit 3 [K02276; EC 7.1.1.9]
- ftsI (BN1229_v1_3967): Peptidoglycan glycosyltransferase (Penicillin-binding protein) [K03587; EC 3.4.16.4]
- BN1229_v1_1532: Monofunctional biosynthetic peptidoglycan transglycosylase (modular protein) [K03814; EC 2.4.99.28]
- ndh (BN1229_v1_1587): respiratory NADH dehydrogenase 2/cupric reductase [K03885; EC 1.6.5.9]
- BN1229_v1_3776: putative enzyme [K03885; EC 1.6.5.9]
- mrcA (BN1229_v1_0027): Penicillin-binding protein 1A [Includes: Penicillin-insensitive transglycosylase; Penicillin-sensitive transpeptidase] [K05366; EC 2.4.99.28, 3.4.16.4]
- BN1229_v1_1349: Glycosyl transferase family 51 [K05366; EC 2.4.99.28, 3.4.16.4]
- BN1229_v1_3465: Penicillin-binding protein [K05366; EC 2.4.99.28, 3.4.16.4]
- pbpC (BN1229_v1_1345): Penicillin binding protein [K05367; EC 2.4.99.28]
- BN1229_v1_0329: D-Ala-D-Ala carboxypeptidase [K07258; EC 3.4.16.4]
- BN1229_v1_3161: Serine-type D-Ala-D-Ala carboxypeptidase [K07258; EC 3.4.16.4]
- BN1229_v1_0176: Cytochrome c2 (modular protein) [K08738]
- cycA (BN1229_v1_0594): Cytochrome c2 [K08738]
- BN1229_v1_1612: WD-containing repeat protein [K08738]
- BN1229_v1_1866: exported protein of unknown function [K08738]
- BN1229_v1_1937: Cytochrome c class I [K08738]
- BN1229_v1_3873: Cytochrome c class I [K08738]
- BN1229_v1_0656: Cytochrome c oxidase, subunit I [K15408; EC 7.1.1.9]
- mxaJ (BN1229_v1_3400): Protein MxaJ [K16254]
- mxaG (BN1229_v1_3399): Cytochrome c-L [K16255]
- mxaA (BN1229_v1_3395): MxaA protein [K16256]
- BN1229_v1_3394: von Willebrand factor A [K16257]
- BN1229_v1_3393: conserved protein of unknown function [K16258]
- BN1229_v1_3392: conserved protein of unknown function [K16259]
- BN1229_v1_3391: putative MxaD protein [K16260]

Name of this pathway: Metabolic pathways - Candidatus Filomicrobium marinum Y
KEGG pathway fiy01100

[Modules complete in this genome]
- Valine/isoleucine biosynthesis, pyruvate => valine / 2-oxobutanoate => isoleucine (M00019)
- Serine biosynthesis, glycerate-3P => serine (M00020)
- Cysteine biosynthesis, serine => cysteine (M00021)
- Shikimate pathway, phosphoenolpyruvate + erythrose-4P => chorismate (M00022)
- Tryptophan biosynthesis, chorismate => tryptophan (M00023)
- Tetrahydrofolate biosynthesis, GTP => THF (M00126)
- Histidine biosynthesis, PRPP => histidine (M00026)
- Ornithine biosynthesis, glutamate => ornithine (M00028)
- Adenine ribonucleotide biosynthesis, IMP => ADP,ATP (M00049)
- Guanine ribonucleotide biosynthesis, IMP => GDP,GTP (M00050)
- Pyrimidine ribonucleotide biosynthesis, UMP => UDP/UTP,CDP/CTP (M00052)
- beta-Oxidation, acyl-CoA synthesis (M00086)
- C1-unit interconversion, prokaryotes (M00140)
- NADH:quinone oxidoreductase, prokaryotes (M00144)
- Succinate dehydrogenase, prokaryotes (M00149)
- Citrate cycle, first carbon oxidation, oxaloacetate => 2-oxoglutarate (M00010)
- Citrate cycle, second carbon oxidation, 2-oxoglutarate => oxaloacetate (M00011)
- Glycolysis, core module involving three-carbon compounds (M00002)
- Gluconeogenesis, oxaloacetate => fructose-6P (M00003)
- PRPP biosynthesis, ribose-5P => PRPP (M00005)
- NAD biosynthesis, aspartate => quinolinate => NAD (M00115)
- Glutathione biosynthesis, glutamate => glutathione (M00118)
- Pantothenate biosynthesis, valine/L-aspartate => pantothenate (M00119)
- Pentose phosphate pathway, non-oxidative phase, fructose-6P => ribose-5P (M00007)
- Citrate cycle (TCA cycle, Krebs cycle) (M00009)
- Proline biosynthesis, glutamate => proline (M00015)
- Lysine biosynthesis, succinyl-DAP pathway, aspartate => lysine (M00016)
- Threonine biosynthesis, aspartate => homoserine => threonine (M00018)
- Coenzyme A biosynthesis, pantothenate => CoA (M00120)
- Cobalamin biosynthesis, cobyrinate a,c-diamide => cobalamin (M00122)
- Biotin biosynthesis, pimeloyl-ACP/CoA => biotin (M00123)
- Propanoyl-CoA metabolism, propanoyl-CoA => succinyl-CoA (M00741)
- Assimilatory sulfate reduction, sulfate => H2S (M00176)
- Cytochrome bc1 complex respiratory unit (M00151)
- Cytochrome c oxidase, prokaryotes (M00155)
- UDP-Glc biosynthesis, Glc => UDP-Glc (M00549)
- Glycine cleavage system (M00621)
- Assimilatory nitrate reduction, nitrate => ammonia (M00531)
- Sulfur oxidation, SOX system, thiosulfate => sulfate (M00595)
- Isoleucine biosynthesis, threonine => 2-oxobutanoate => isoleucine (M00570)
- F-type ATPase, prokaryotes and chloroplasts (M00157)
- Phosphate acetyltransferase-acetate kinase pathway, acetyl-CoA => acetate (M00579)
- Leucine biosynthesis, 2-oxoisovalerate => 2-oxoisocaproate (M00432)
- Fatty acid biosynthesis, initiation (M00082)
- Fatty acid biosynthesis, elongation (M00083)
- CAM (Crassulacean acid metabolism), dark (M00168)
- Pyruvate oxidation, pyruvate => acetyl-CoA (M00307)
- CAM (Crassulacean acid metabolism), light (M00169)
- Arginine biosynthesis, ornithine => arginine (M00844)
- Lipoic acid biosynthesis, plants and bacteria, octanoyl-ACP => dihydrolipoyl-E2/H (M00881)
- Molybdenum cofactor biosynthesis, GTP => molybdenum cofactor (M00880)
- Proline degradation, proline => glutamate (M00970)
- Cobalamin biosynthesis, aerobic, uroporphyrinogen III => precorrin 2 => cobyrinate a,c-diamide (M00925)
- UDP-GlcNAc biosynthesis, prokaryotes, Fru-6P => UDP-GlcNAc (M00909)
- UDP-MurNAc biosynthesis, Fru-6P => UDP-MurNAc (M00995)
- GDP-L-Fuc biosynthesis, GDP-Man => GDP-L-Fuc (M01016)
- PreQ1 biosynthesis, GTP => 7-Aminomethyl-7-deazaguanine (M00988)
- UDP-GlcA/GalA biosynthesis, UDP-Glc => UDP-GlcA => UDP-GalA (M00999)
- Sulfide oxidation, sulfide => sulfur (M00985)
- GDP-Man biosynthesis, Fru-6P => GDP-Man (M01000)

[Related pathways]
- Glycolysis / Gluconeogenesis; Citrate cycle (TCA cycle); Pentose phosphate pathway; Pentose and glucuronate interconversions; Fructose and mannose metabolism; Galactose metabolism; Ascorbate and aldarate metabolism; Fatty acid biosynthesis; Fatty acid degradation; Ubiquinone and other terpenoid-quinone biosynthesis; Oxidative phosphorylation; Arginine biosynthesis; Purine metabolism; Pyrimidine metabolism; Alanine, aspartate and glutamate metabolism; Glycine, serine and threonine metabolism; Monobactam biosynthesis; Cysteine and methionine metabolism; Valine, leucine and isoleucine degradation; Valine, leucine and isoleucine biosynthesis; Lysine biosynthesis; Lysine degradation; Arginine and proline metabolism; Carbapenem biosynthesis; Histidine metabolism; Tyrosine metabolism; Phenylalanine metabolism; Chlorocyclohexane and chlorobenzene degradation; Benzoate degradation; Tryptophan metabolism; Phenylalanine, tyrosine and tryptophan biosynthesis; Novobiocin biosynthesis; Phenazine biosynthesis; beta-Alanine metabolism; Taurine and hypotaurine metabolism; Selenocompound metabolism; Cyanoamino acid metabolism; D-Amino acid metabolism; Glutathione metabolism; Starch and sucrose metabolism; Amino sugar and nucleotide sugar metabolism; Streptomycin biosynthesis; Lipopolysaccharide biosynthesis; O-Antigen nucleotide sugar biosynthesis; Exopolysaccharide biosynthesis; Peptidoglycan biosynthesis; Teichoic acid biosynthesis; Glycerolipid metabolism; Inositol phosphate metabolism; Glycerophospholipid metabolism; Pyruvate metabolism; Xylene degradation; Toluene degradation; Chloroalkane and chloroalkene degradation; Naphthalene degradation; Aminobenzoate degradation; Glyoxylate and dicarboxylate metabolism; Nitrotoluene degradation; Propanoate metabolism; Styrene degradation; Butanoate metabolism; C5-Branched dibasic acid metabolism; One carbon pool by folate; Methane metabolism; Thiamine metabolism; Riboflavin metabolism; Vitamin B6 metabolism; Nicotinate and nicotinamide metabolism; Pantothenate and CoA biosynthesis; Biotin metabolism; Lipoic acid metabolism; Folate biosynthesis; Porphyrin metabolism; Terpenoid backbone biosynthesis; Carotenoid biosynthesis; Pinene, camphor and geraniol degradation; Nitrogen metabolism; Sulfur metabolism; Caprolactam degradation; Biosynthesis of various plant secondary metabolites; Biosynthesis of unsaturated fatty acids
